# Novobiocin biosynthesis - Paenibacillus sp. JNUCC32
KEGG pathway pajn00401
Organism: Paenibacillus sp. JNUCC32 (Prokaryotes > Bacteria > Bacilli > Paenibacillus)
Genes are placed on KEGG's reference pathway by orthology. The organism may not use every step.
Only part of this genome's gene assignments is listed here.
Class: Metabolism > Biosynthesis of other secondary metabolites

## Reactions
- L-Tyrosine <=> 3-(4-Hydroxyphenyl)pyruvate. L-Tyrosine + 2-Oxoglutarate <=> 3-(4-Hydroxyphenyl)pyruvate + L-Glutamate (R00734, EC 2.6.1.9). Catalysed by histidinol-phosphate aminotransferase: JNUCC32_12260.
